One subsystem of Path2Models BMID000000141489, a genome-scale metabolic model of Paenibacillus mucilaginosus 3016: 30 reactions and 51 genes.
The model assigns no subsystems; reactions are grouped by the KEGG pathway of their KEGG reaction, so a group may be only a fragment of its pathway. Arrows are two-way because the pipeline did not curate directions.

1. alpha-D-Glucose 6-phosphate ketol-isomerase, EC 5.3.1.9
   beta-D-fructofuranose 6-phosphate(2-) <=> alpha-D-glucose 6-phosphate(2-)  (intracellular)
   Genes: PM3016_582

2. alpha-D-Glucose 1-phosphate 1,6-phosphomutase, EC 5.4.2.10, 5.4.2.2, 5.4.2.5, 5.4.2.6, 5.4.2.8
   alpha-D-glucose 6-phosphate(2-) <=> alpha-D-glucose 1-phosphate(2-)  (intracellular)
   Genes: PM3016_78

3. UTP:alpha-D-glucose-1-phosphate uridylyltransferase, EC 2.7.7.9
   H(+) + diphosphate(3-) + UDP-D-glucose(2-) <=> H(+) + UTP (3-) + alpha-D-glucose 1-phosphate(2-)  (intracellular)
   Genes: PM3016_5262 or PM3016_6363 or PM3016_835

4. CTP:alpha-D-glucose-1-phosphate cytidylyltransferase, EC 2.7.7.33
   H(+) + diphosphate(3-) + CDP-D-glucose(2-) <=> H(+) + CTP(3-) + alpha-D-glucose 1-phosphate(2-)  (intracellular)
   Genes: PM3016_4482

5. ATP:alpha-D-glucose-1-phosphate adenylyltransferase, EC 2.7.7.27
   H(+) + ATP + alpha-D-glucose 1-phosphate(2-) <=> diphosphate(3-) + ADP-D-glucose  (intracellular)
   Genes: PM3016_3097 or PM3016_3098

6. ADP-glucose:1,4-alpha-D-glucan 4-alpha-D-glucosyltransferase, EC 2.4.1.21
   linear maltodextrin + ADP <=> ADP-D-glucose + linear maltodextrin  (intracellular)
   Genes: PM3016_3099

7. 1,4-alpha-D-Glucan:1,4-alpha-D-glucan 6-alpha-D-(1,4-alpha-D-glucano)-transferase, EC 2.4.1.18
   linear maltodextrin <=> starch  (intracellular)
   Genes: PM3016_3096

8. 1,4-alpha-D-Glucan glucanohydrolase, EC 3.2.1.1
   starch <=> starch + H2O  (intracellular)
   Genes: PM3016_1758

9. 1,4-alpha-D-Glucan:orthophosphate alpha-D-glucosyltransferase, EC 2.4.1.1
   linear maltodextrin + alpha-D-glucose 1-phosphate(2-) <=> starch + phosphate  (intracellular)
   Genes: PM3016_1033

10. 1,4-alpha-D-Glucan glucohydrolase, EC 3.2.1.10, 3.2.1.3
   starch + H2O <=> starch + alpha-D-glucose  (intracellular)
   Genes: PM3016_2424

11. ATP:alpha-D-glucose 6-phosphotransferase, EC 2.7.1.1, 2.7.1.2
   H(+) + alpha-D-glucose 6-phosphate(2-) + ADP <=> ATP + alpha-D-glucose  (intracellular)
   Genes: PM3016_1814 or PM3016_188 or PM3016_5834

12. sucrose alpha-glucohydrolase, EC 3.2.1.20, 3.2.1.21, 3.2.1.22, 3.2.1.26, 3.2.1.48
   sucrose + H2O <=> beta-D-fructofuranose + alpha-D-glucose  (intracellular)
   Genes: PM3016_2539 or PM3016_3327 or PM3016_1009 or PM3016_2269

13. D-Glucoside glucohydrolase, EC 3.2.1.21
   H2O + D-glucoside <=> a primary alcohol + alpha-D-glucose  (intracellular)
   Genes: PM3016_1241 or PM3016_1357 or PM3016_1700 or PM3016_1703 or PM3016_2130 or PM3016_3568 or PM3016_3666 or PM3016_4897

14. beta-D-glucuronoside glucuronosohydrolase, EC 3.2.1.31
   acceptor beta-D-glucuronoside + H2O <=> D-glucopyranuronate + a primary alcohol  (intracellular)
   Genes: PM3016_2029 or PM3016_3523 or PM3016_3701

15. maltose glucohydrolase, EC 3.2.1.20
   maltose + H2O <=> 2 alpha-D-glucose  (intracellular)
   Genes: PM3016_2539 or PM3016_3327

16. Isomaltose 6-alpha-D-glucanohydrolase, EC 3.2.1.10, 3.2.1.21
   H2O + isomaltose <=> D-glucopyranose + alpha-D-glucose  (intracellular)
   Genes: PM3016_2424

17. alpha-D-Glucose 6-phosphate phosphohydrolase, EC 3.1.3.9
   H2O + alpha-D-glucose 6-phosphate(2-) <=> phosphate + alpha-D-glucose  (intracellular)
   Genes: PM3016_1814 or PM3016_188 or PM3016_5834

18. 1,4-alpha-D-Glucan:1,4-alpha-D-glucan 4-alpha-D-glycosyltransferase, EC 2.4.1.25
   maltose <=> D-glucopyranose + linear maltodextrin  (intracellular)
   Genes: PM3016_2539 or PM3016_3327

19. ATP:D-fructose 6-phosphotransferase, EC 2.7.1.1, 2.7.1.4
   H(+) + ADP + beta-D-fructofuranose 6-phosphate(2-) <=> beta-D-fructofuranose + ATP  (intracellular)
   Genes: PM3016_1772

20. Sucrose 6-phosphate fructohydrolase, EC 3.2.1.26, 3.2.1.-
   H2O + Sucrose 6-phosphate <=> beta-D-fructofuranose + alpha-D-glucose 6-phosphate(2-)  (intracellular)
   Genes: PM3016_1009 or PM3016_2269

21. UDP-glucose:NAD+ 6-oxidoreductase, EC 1.1.1.22
   H2O + UDP-D-glucose(2-) + 2 NAD(+) <=> 3 H(+) + 2 NADH(2-) + UDP-alpha-D-glucuronate(3-)  (intracellular)
   Genes: PM3016_6347 or PM3016_846

22. Pectin pectylhydrolase, EC 3.1.1.11
   H2O + a pectin <=> methanol + Pectate  (intracellular)
   Genes: PM3016_1379 or PM3016_5839 or PM3016_6755

23. beta-D-Glucose 1-phosphate 1,6-phosphomutase, EC 5.4.2.6
   beta-D-glucose 1-phosphate(2-) <=> beta-D-glucose 6-phosphate(2-)  (intracellular)
   Genes: PM3016_2397

24. R02780, EC 2.7.1.69
   2 H(+) + alpha,alpha-trehalose 6-phosphate(2-) + Protein histidine <=> alpha,alpha-trehalose + Protein N(pi)-phospho-L-histidine  (intracellular)
   Genes: PM3016_6289

25. Protein-N(pai)-phosphohistidine:sugar N(pai)-phosphotransferase, EC 2.7.1.69
   2 H(+) + maltose 6'-phosphate(2-) + Protein histidine <=> maltose + Protein N(pi)-phospho-L-histidine  (intracellular)
   Genes: PM3016_6289

26. 1,4-beta-D-Glucan glucohydrolase, EC 3.2.1.21
   H2O + Cellulose <=> beta-D-glucose + Cellulose  (intracellular)
   Genes: PM3016_1241 or PM3016_1357 or PM3016_1700 or PM3016_1703 or PM3016_2130 or PM3016_3568 or PM3016_3666 or PM3016_4897

27. cellobiose glucohydrolase, EC 3.2.1.21
   H2O + cellobiose <=> 2 beta-D-glucose  (intracellular)
   Genes: PM3016_1241 or PM3016_1357 or PM3016_1700 or PM3016_1703 or PM3016_2130 or PM3016_3568 or PM3016_3666 or PM3016_4897

28. 1,4-(1,3;1,4)-beta-D-Glucan 4-glucanohydrolase, EC 3.2.1.4, 3.2.1.91
   H2O + Cellulose <=> cellobiose + Cellulose  (intracellular)
   Genes: PM3016_1781 or PM3016_5775 or PM3016_6225

29. D-xylose xylohydrolase, EC 3.2.1.37
   H2O + 1,4-beta-D-Xylan <=> D-xylose + 1,4-beta-D-Xylan  (intracellular)
   Genes: PM3016_1998 or PM3016_3664 or PM3016_3826 or PM3016_3855 or PM3016_5743

30. 2,6-beta-D-Fructan fructanohydrolase, EC 3.2.1.65
   H2O + Levan <=> Levan  (intracellular)
   Genes: PM3016_2168 or PM3016_2266 or PM3016_2270 or PM3016_2309

Genes: PM3016_582, PM3016_78, PM3016_1814, PM3016_188, PM3016_5834, PM3016_2029, PM3016_3523, PM3016_3701, PM3016_5262, PM3016_6363, PM3016_835, PM3016_6347, PM3016_846, PM3016_1379, PM3016_5839, PM3016_6755, PM3016_1772, PM3016_1241, PM3016_1357, PM3016_1700, PM3016_1703, PM3016_2130, PM3016_3568, PM3016_3666, PM3016_4897, PM3016_1998, PM3016_3664, PM3016_3826, PM3016_3855, PM3016_5743, PM3016_1009, PM3016_2269, PM3016_2539, PM3016_3327, PM3016_1781, PM3016_5775, PM3016_6225, PM3016_4482, PM3016_3097, PM3016_3098, PM3016_3096, PM3016_2397, PM3016_1758, PM3016_1033, PM3016_3099, PM3016_2168, PM3016_2266, PM3016_2270, PM3016_2309, PM3016_2424, PM3016_6289

Subsystem: Starch and sucrose metabolism